One subsystem of Path2Models BMID000000141584, a genome-scale metabolic model of Bacillus thuringiensis subsp. finitimus (strain YBT-020): 82 reactions and 67 genes.
The model assigns no subsystems; reactions are grouped by the KEGG pathway of their KEGG reaction, so a group may be only a fragment of its pathway. Arrows are two-way because the pipeline did not curate directions.

reaction | equation | compartment | EC | gene rule | PMID
ATP:pyruvate 2-O-phosphotransferase | pyruvate + ATP <-> H(+) + ADP + phosphoenolpyruvate | intracellular | 2.7.1.40 | YBT020_16405 or YBT020_22610 or YBT020_08225 or YBT020_15445 | -
GTP:pyruvate 2-O-phosphotransferase | H(+) + pyruvate + GTP <-> H(+) + GDP(2-) + phosphoenolpyruvate | intracellular | 2.7.1.40 | YBT020_16405 or YBT020_22610 or YBT020_08225 | -
2'-Deoxyguanosine 5'-diphosphate:oxidized-thioredoxin 2'-oxidoreductase | thioredoxin + GDP(2-) <-> thioredoxin disulfide + H2O + dGDP | intracellular | 1.17.4.1 | YBT020_07410 or YBT020_07415 or YBT020_07420 | -
ATP:dGMP phosphotransferase | dGDP + ADP <-> ATP + dGMP(2-) | intracellular | 2.7.4.12, 2.7.4.8 | YBT020_19005 | -
2'-Deoxyguanosine 5'-monophosphate phosphohydrolase | H2O + dGMP(2-) <-> 2'-deoxyguanosine + phosphate | intracellular | 3.1.3.2, 3.1.3.31, 3.1.3.5, 3.1.3.6, 3.6.1.11 | YBT020_20200 or YBT020_00075 | -
Deoxyguanosine:orthophosphate ribosyltransferase | guanine + 2-deoxy-alpha-D-ribose 1-phosphate(2-) <-> 2'-deoxyguanosine + phosphate | intracellular | 2.4.2.1, 2.4.2.4 | YBT020_07965 or YBT020_20130 | -
ATP:deoxyguanosine 5'-phosphotransferase | H(+) + dGMP(2-) + ADP <-> ATP + 2'-deoxyguanosine | intracellular | 2.7.1.113, 2.7.1.74 | YBT020_00080 or YBT020_00075 or YBT020_20200 | -
2'-Deoxyguanosine 5'-triphosphate diphosphohydrolase | H2O + dGTP(3-) <-> H(+) + diphosphate(3-) + dGMP(2-) | intracellular | 3.5.4.25, 3.6.1.-, 3.6.1.19, 3.6.1.23, 3.6.1.55, 3.6.1.56 | YBT020_22075 | -
5-phosphoribosylamine:diphosphate phospho-alpha-D-ribosyltransferase (glutamate-amidating) | H2O + L-glutamine zwitterion + 5-phosphoribosyl diphosphate <-> diphosphate(3-) + 5-phosphonato-D-ribosylaminium(1-) + L-glutamate | intracellular | 2.4.2.14 | YBT020_01515 | -
Xanthosine-5'-phosphate:L-glutamine amido-ligase (AMP-forming) | H2O + 5'-xanthylate(2-) + ATP + L-glutamine zwitterion <-> 2 H(+) + diphosphate(3-) + GMP(3-) + AMP + L-glutamate | intracellular | 6.3.4.1, 6.3.5.2 | YBT020_01395 | -
5'-Phosphoribosylformylglycinamide:L-glutamine amido-ligase (ADP-forming) | H2O + ATP + L-glutamine zwitterion + N(2)-formyl-N(1)-(5-phospho-D-ribosyl)glycinamide(2-) <-> H(+) + 2-(Formamido)-N1-(5-prime-phosphoribosyl)acetamidine + ADP + L-glutamate + phosphate | intracellular | 6.3.5.3 | YBT020_01500 or YBT020_01505 or YBT020_01510 | -
2-(Formamido)-N1-(5-phosphoribosyl)acetamidine cyclo-ligase (ADP-forming) | H(+) + ATP + 2-(Formamido)-N1-(5-prime-phosphoribosyl)acetamidine <-> H(+) + 5-amino-1-(5-phosphonato-D-ribosyl)imidazol-3-ium + ADP + phosphate | intracellular | 6.3.3.1 | YBT020_01520 | -
5-amino-1-(5-phospho-D-ribosyl)imidazole:carbon-dioxide ligase (ADP-forming) | 2 H(+) + 5-carboxylatoamino-1-(5-O-phosphonato-D-ribosyl)imidazole(3-) + ADP + phosphate <-> ATP + 5-amino-1-(5-phosphonato-D-ribosyl)imidazol-3-ium + bicarbonate | intracellular | 6.3.4.18 | YBT020_01485 | -
inosine-5'-phosphate:NADP+ oxidoreductase (aminating) | 2 H(+) + GMP(3-) + NADPH <-> IMP(2-) + NH4(+) + NADP(+) | intracellular | 1.6.6.8, 1.7.1.7 | YBT020_27225 | -
IMP:L-aspartate ligase (GDP-forming) | H(+) + IMP(2-) + L-aspartate(1-) + GTP <-> 2 H(+) + GDP(2-) + N(6)-(1,2-dicarboxylatoethyl)-AMP(4-) + phosphate | intracellular | 6.3.4.4 | YBT020_27280 | -
N6-(1,2-dicarboxyethyl)AMP AMP-lyase (fumarate-forming) | AMP + fumarate(2-) <-> N(6)-(1,2-dicarboxylatoethyl)-AMP(4-) | intracellular | 4.3.2.2 | YBT020_01490 | -
ATP:GMP phosphotransferase | H(+) + GMP(3-) + ATP <-> GDP(2-) + ADP | intracellular | 2.7.4.8 | YBT020_19005 | -
polyribonucleotide:phosphate guanylyltransferase | A 3'-phosphopolynucleotide + phosphate <-> GDP(2-) + A 3'-phosphopolynucleotide | intracellular | 2.7.7.8 | YBT020_18665 | -
polyribonucleotide:phosphate adenylyltransferase | A 3'-phosphopolynucleotide + phosphate <-> A 3'-phosphopolynucleotide + ADP | intracellular | 2.7.7.8 | YBT020_18665 | -
ATP:polynucleotide adenylyltransferase | ATP + A 3'-phosphopolynucleotide <-> diphosphate(3-) + A 3'-phosphopolynucleotide | intracellular | 2.7.7.19, 2.7.7.48, 2.7.7.6 | YBT020_00495 or YBT020_00500 or YBT020_00675 or YBT020_19000 or YBT020_26635 | -
GTP:RNA guanylyltransferase (DNA-directed) | A 3'-phosphopolynucleotide + GTP <-> diphosphate(3-) + A 3'-phosphopolynucleotide | intracellular | 2.7.7.48, 2.7.7.6 | YBT020_00495 or YBT020_00500 or YBT020_00675 or YBT020_19000 or YBT020_26635 | -
ATP diphosphate-lyase (cyclizing; 3',5'-cyclic-AMP-forming) | ATP <-> diphosphate(3-) + 3',5'-cyclic AMP(1-) | intracellular | 4.6.1.1 | YBT020_27824 | -
Deoxyadenosine 5'-triphosphate:DNA deoxynucleotidyltransferase (DNA-directed) | diphosphate(3-) + DNA <-> dATP + DNA | intracellular | 2.7.7.7 | YBT020_00015 or YBT020_00095 or YBT020_00140 or YBT020_13455 or YBT020_17685 or YBT020_18720 or YBT020_18735 or YBT020_21295 or YBT020_22555 or YBT020_22640 | -
2'-Deoxyadenosine 5'-triphosphate:oxydized-thioredoxin 2'-oxidoreductase | thioredoxin + ATP <-> thioredoxin disulfide + H2O + dATP | intracellular | 1.17.4.2 | YBT020_17650 | -
ATP:dADP phosphotransferase | ATP + dADP <-> dATP + ADP | intracellular | 2.7.4.6 | YBT020_08225 or YBT020_16405 or YBT020_22610 | -
dATP:pyruvate 2-O-phosphotransferase | pyruvate + dATP <-> H(+) + dADP + phosphoenolpyruvate | intracellular | 2.7.1.40 | YBT020_16405 or YBT020_22610 or YBT020_08225 | -
2'-Deoxyadenosine 5'-diphosphate:oxidized-thioredoxin 2'-oxidoreductase | thioredoxin + ADP <-> thioredoxin disulfide + H2O + dADP | intracellular | 1.17.4.1 | YBT020_07410 or YBT020_07415 or YBT020_07420 | -
ATP:dAMP phosphotransferase | dADP + ADP <-> ATP + dAMP | intracellular | 2.7.4.11, 2.7.4.3 | YBT020_00645 | -
2'-Deoxyadenosine 5'-monophosphate phosphohydrolase | H2O + dAMP <-> 2'-deoxyadenosine + phosphate | intracellular | 3.1.3.5 | YBT020_20200 or YBT020_00075 | -
ATP:deoxyadenosine 5'-phosphotransferase | H(+) + dAMP + ADP <-> ATP + 2'-deoxyadenosine | intracellular | 2.7.1.74, 2.7.1.76 | YBT020_00075 or YBT020_20200 | -
Deoxyadenosine:orthophosphate ribosyltransferase | adenine + 2-deoxy-alpha-D-ribose 1-phosphate(2-) <-> 2'-deoxyadenosine + phosphate | intracellular | 2.4.2.1, 2.4.2.4 | YBT020_07965 or YBT020_20130 | -
2'-Deoxyguanosine 5'-triphosphate:oxydized-thioredoxin 2'-oxidoreductase | thioredoxin + GTP <-> thioredoxin disulfide + H2O + dGTP(3-) | intracellular | 1.17.4.2 | YBT020_17650 | -
ATP:dGDP phosphotransferase | H(+) + ATP + dGDP <-> dGTP(3-) + ADP | intracellular | 2.7.4.6 | YBT020_08225 or YBT020_16405 or YBT020_22610 | -
Deoxyguanosine 5'-triphosphate:DNA deoxynucleotidyltransferase (DNA-directed) | diphosphate(3-) + DNA <-> dGTP(3-) + DNA | intracellular | 2.7.7.7 | YBT020_00015 or YBT020_00095 or YBT020_00140 or YBT020_13455 or YBT020_17685 or YBT020_18720 or YBT020_18735 or YBT020_21295 or YBT020_22555 or YBT020_22640 | -
dGTP:pyruvate 2-O-phosphotransferase | pyruvate + dGTP(3-) <-> H(+) + dGDP + phosphoenolpyruvate | intracellular | 2.7.1.40 | YBT020_16405 or YBT020_22610 or YBT020_08225 | -
AMP:diphosphate phospho-D-ribosyltransferase | adenine + 5-phosphoribosyl diphosphate <-> diphosphate(3-) + AMP | intracellular | 2.4.2.7, 2.4.2.8 | YBT020_21715 | -
Xanthosine-5'-phosphate:ammonia ligase (AMP-forming) | 2 H(+) + diphosphate(3-) + GMP(3-) + AMP <-> NH4(+) + 5'-xanthylate(2-) + ATP | intracellular | 6.3.4.1, 6.3.5.2 | YBT020_01395 | -
Adenine aminohydrolase | H(+) + adenine + H2O <-> NH4(+) + hypoxanthine | intracellular | 3.5.4.2 | YBT020_15060 | -
Deoxyinosine:orthophosphate ribosyltransferase | hypoxanthine + 2-deoxy-alpha-D-ribose 1-phosphate(2-) <-> phosphate + 2'-deoxyinosine | intracellular | 2.4.2.1, 2.4.2.4 | YBT020_07965 or YBT020_20130 | -
IMP:diphosphate phospho-D-ribosyltransferase | hypoxanthine + 5-phosphoribosyl diphosphate <-> diphosphate(3-) + IMP(2-) | intracellular | 2.4.2.8 | YBT020_00305 or YBT020_23785 | -
Inosine 5'-monophosphate phosphohydrolase | inosine + phosphate <-> IMP(2-) + H2O | intracellular | 3.1.3.1, 3.1.3.31, 3.1.3.5 | YBT020_20200 | -
IMP:NAD+ oxidoreductase | H(+) + NADH(2-) + 5'-xanthylate(2-) <-> IMP(2-) + H2O + NAD(+) | intracellular | 1.1.1.205 | YBT020_00045 | -
Inosine 5'-triphosphate pyrophosphohydrolase | H2O + ITP(3-) <-> H(+) + diphosphate(3-) + IMP(2-) | intracellular | 3.6.1.-, 3.6.1.19, 3.6.1.8 | YBT020_22075 | -
IMP 1,2-hydrolase (decyclizing) | IMP(2-) + H2O <-> 5-formamido-1-(5-phospho-D-ribosyl)imidazole-4-carboxamide(2-) | intracellular | 2.1.2.3, 3.5.4.10 | YBT020_01530 | -
10-Formyltetrahydrofolate:5'-phosphoribosyl-5-amino-4-imidazolecarboxamide formyltransferase | 10-formyltetrahydrofolate(2-) + 5-amino-1-(5-phospho-D-ribosyl)imidazole-4-carboxamide(2-) <-> 5-formamido-1-(5-phospho-D-ribosyl)imidazole-4-carboxamide(2-) + (6S)-5,6,7,8-tetrahydrofolate | intracellular | 2.1.2.3 | YBT020_01530 or YBT020_01525 or YBT020_10895 | -
5-formaminoimidazole-4-carboxamide-1-beta-D-ribofuranosyl 5'-monophosphate synthetase | ATP + 5-amino-1-(5-phospho-D-ribosyl)imidazole-4-carboxamide(2-) + formate <-> 5-formamido-1-(5-phospho-D-ribosyl)imidazole-4-carboxamide(2-) + ADP + phosphate | intracellular | 6.3.4.- | YBT020_01530 | -
10-Formyltetrahydrofolate:5'-phosphoribosylglycinamide formyltransferase | H(+) + N(2)-formyl-N(1)-(5-phospho-D-ribosyl)glycinamide(2-) + (6S)-5,6,7,8-tetrahydrofolate <-> 10-formyltetrahydrofolate(2-) + N(1)-(5-phospho-D-ribosyl)glycinamide(1-) | intracellular | 2.1.2.2 | YBT020_01525 or YBT020_01530 or YBT020_10895 | -
5-Phospho-D-ribosylamine:glycine ligase (ADP-forming) | H(+) + N(1)-(5-phospho-D-ribosyl)glycinamide(1-) + ADP + phosphate <-> glycine + ATP + 5-phosphonato-D-ribosylaminium(1-) | intracellular | 6.3.4.13 | YBT020_01535 | -
5'-Inosinate phosphoribohydrolase | hypoxanthine + D-ribose 5-phosphate <-> IMP(2-) + H2O | intracellular | 3.2.2.12 | YBT020_00305 or YBT020_23785 | -
XMP:pyrophosphate phosphoribosyltransferase | 9H-xanthine + 5-phosphoribosyl diphosphate <-> diphosphate(3-) + 5'-xanthylate(2-) | intracellular | 2.4.2.22, 2.4.2.8 | YBT020_00305 or YBT020_23785 or YBT020_08490 | -
GMP:diphosphate 5-phospho-alpha-D-ribosyltransferase | guanine + 5-phosphoribosyl diphosphate <-> diphosphate(3-) + GMP(3-) | intracellular | 2.4.2.22, 2.4.2.7, 2.4.2.8 | YBT020_00305 or YBT020_23785 or YBT020_08490 or YBT020_21715 | -
Guanosine 5'-monophosphate phosphohydrolase | guanosine + phosphate <-> GMP(3-) + H2O | intracellular | 3.1.3.1, 3.1.3.2, 3.1.3.25, 3.1.3.31, 3.1.3.5, 3.1.3.6, 3.6.1.11 | YBT020_20200 | -
GTP diphosphohydrolase (diphosphate-forming) | H2O + GTP <-> H(+) + diphosphate(3-) + GMP(3-) | intracellular | 3.5.4.25, 3.6.1.19, 3.6.1.55, 3.6.1.8, 3.6.1.9 | YBT020_22075 | -
ATP:sulfate adenylyltransferase | H(+) + ATP + sulfate <-> diphosphate(3-) + adenosine 5'-phosphosulfate | intracellular | 2.7.7.4 | YBT020_07760 | -
ATP:adenylylsulfate 3'-phosphotransferase | H(+) + 3'-phosphoadenosine-5'-phosphosulfate + ADP <-> adenosine 5'-phosphosulfate + ATP | intracellular | 2.7.1.25 | YBT020_07765 | -
XTP pyrophosphohydrolase | H(+) + diphosphate(3-) + 5'-xanthylate(2-) <-> XTP(3-) + H2O | intracellular | 3.6.1.-, 3.6.1.19 | YBT020_22075 | -
2'-Deoxyinosine-5'-triphosphate pyrophosphohydrolase | dITP + H2O <-> H(+) + diphosphate(3-) + dIMP | intracellular | 3.6.1.-, 3.6.1.19 | YBT020_22075 | -
GTP diphosphate-lyase (cyclizing; 3',5'-cyclic-GMP-forming) | diphosphate(3-) + 3',5'-cyclic GMP(1-) <-> GTP | intracellular | 4.6.1.1, 4.6.1.2 | YBT020_27824 | -
1-(5'-Phosphoribosyl)-5-amino-4-imidazolecarboxamide:pyrophosphate phosphoribosyltransferase | 5-phosphoribosyl diphosphate + 5-amino-4-imidazolecarboxyamide <-> diphosphate(3-) + 5-amino-1-(5-phospho-D-ribosyl)imidazole-4-carboxamide(2-) | intracellular | 2.4.2.7 | YBT020_21715 | -
1-(5'-Phosphoribosyl)-5-amino-4-(N-succinocarboxamide)-imidazole AMP-lyase | (2S)-2-[5-amino-1-(5-O-phosphonato-beta-D-ribosyl)imidazole-4-carboxamido]succinate <-> 5-amino-1-(5-phospho-D-ribosyl)imidazole-4-carboxamide(2-) + fumarate(2-) | intracellular | 4.3.2.2 | YBT020_01490 | -
Xanthosine 5'-phosphate phosphohydrolase | H2O + 5'-xanthylate(2-) <-> xanthosine + phosphate | intracellular | 3.1.3.5 | YBT020_20200 | -
Xanthosine:orthophosphate ribosyltransferase | 9H-xanthine + alpha-D-ribose 1-phosphate(2-) <-> xanthosine + phosphate | intracellular | 2.4.2.-, 2.4.2.1 | YBT020_07965 or YBT020_20130 | -
inosine:phosphate alpha-D-ribosyltransferase | hypoxanthine + alpha-D-ribose 1-phosphate(2-) <-> inosine + phosphate | intracellular | 2.4.2.1, 2.4.2.15, 2.4.2.44 | YBT020_07965 or YBT020_20130 | -
ATP:GDP phosphotransferase | H(+) + GTP + ADP <-> ATP + GDP(2-) | intracellular | 2.7.4.6, 2.7.4.8 | YBT020_08225 or YBT020_16405 or YBT020_22610 | -
ATP:D-ribose-5-phosphate diphosphotransferase | H(+) + AMP + 5-phosphoribosyl diphosphate <-> ATP + D-ribose 5-phosphate | intracellular | 2.7.6.1 | YBT020_00235 | -
D-Ribose 1,5-phosphomutase | alpha-D-ribose 1-phosphate(2-) <-> D-ribose 5-phosphate | intracellular | 5.4.2.2, 5.4.2.7 | YBT020_20135 or YBT020_24160 | -
ADP-ribose ribophosphohydrolase | H2O + ADP-D-ribose <-> 2 H(+) + AMP + D-ribose 5-phosphate | intracellular | 3.6.1.-, 3.6.1.13, 3.6.1.21, 3.6.1.53 | YBT020_20170 | -
1-(5-Phosphoribosyl)-5-amino-4-carboxyimidazole:L-aspartate ligase (ADP-forming) | H(+) + (2S)-2-[5-amino-1-(5-O-phosphonato-beta-D-ribosyl)imidazole-4-carboxamido]succinate + ADP + phosphate <-> ATP + L-aspartate(1-) + 5-amino-1-(5-phosphonato-D-ribosyl)imidazole-4-carboxylate | intracellular | 6.3.2.6 | YBT020_01495 | -
5-carboxyamino-1-(5-phospho-D-ribosyl)imidazole carboxymutase | 5-amino-1-(5-phosphonato-D-ribosyl)imidazole-4-carboxylate <-> 5-carboxylatoamino-1-(5-O-phosphonato-D-ribosyl)imidazole(3-) | intracellular | 5.4.99.18 | YBT020_01480 | -
ATP:ADP phosphatransferase | ATP + ADP <-> ATP + ADP | intracellular | 2.4.2.12, 2.7.4.6, 3.6.4.10 | YBT020_08225 or YBT020_16405 or YBT020_22610 | -
ATP:AMP phosphotransferase | AMP + ATP <-> 2 ADP | intracellular | 2.7.4.3 | YBT020_00645 | -
ATP:IDP phosphotransferase | H(+) + ATP + IDP <-> ITP(3-) + ADP | intracellular | 2.7.4.6 | YBT020_08225 | -
guanosine 3'-diphosphate 5'-triphosphate 5'-phosphohydrolase | 2 H(+) + guanosine 3',5'-bis(diphosphate) + phosphate <-> H(+) + guanosine 3'-diphosphate 5'-triphosphate + H2O | intracellular | 3.6.1.11, 3.6.1.40 | YBT020_19645 | -
ATP:GTP 3'-diphosphotransferase | H(+) + AMP + guanosine 3'-diphosphate 5'-triphosphate <-> ATP + GTP | intracellular | 2.7.6.5 | YBT020_06665 or YBT020_12410 or YBT020_21710 | -
2',3'-Cyclic GMP 3'-nucleotidohydrolase | H2O + 2',3'-cyclic GMP <-> H(+) + 3'-GMP | intracellular | 3.1.4.16 | YBT020_18095 or YBT020_20310 | -
2',3'-Cyclic AMP 3'-nucleotidohydrolase | H2O + 2',3'-cyclic AMP <-> H(+) + 3'-AMP | intracellular | 3.1.4.16 | YBT020_18095 or YBT020_20310 | -
ATP:dIDP phosphotransferase | dIDP + ATP <-> dITP + ADP | intracellular | 2.7.4.6 | YBT020_08225 | -
ATP:adenosine 5'-phosphotransferase | H(+) + AMP + ADP <-> adenosine + ATP | intracellular | 2.7.1.20, 2.7.1.74 | YBT020_00075 or YBT020_20200 | -
Adenosine 5'-monophosphate phosphohydrolase | adenosine + phosphate <-> AMP + H2O | intracellular | 3.1.3.1, 3.1.3.2, 3.1.3.31, 3.1.3.5, 3.1.3.6, 3.6.1.11, 3.6.1.5, 3.6.1.9 | YBT020_20200 or YBT020_00075 | -
Adenosine:phosphate alpha-D-ribosyltransferase | adenosine + phosphate <-> adenine + alpha-D-ribose 1-phosphate(2-) | intracellular | 2.4.2.1, 2.4.2.28 | YBT020_07965 or YBT020_20130 | -
Adenosine ribohydrolase | H2O + adenosine <-> adenine + beta-D-ribose | intracellular | 3.2.2.1, 3.2.2.7, 3.2.2.8 | YBT020_07965 or YBT020_20130 | -
guanosine:phosphate alpha-D-ribosyltransferase | guanine + alpha-D-ribose 1-phosphate(2-) <-> guanosine + phosphate | intracellular | 2.4.2.1, 2.4.2.15 | YBT020_07965 or YBT020_20130 | -

Genes: YBT020_16405, YBT020_22610, YBT020_08225, YBT020_15445, YBT020_00235, YBT020_20135, YBT020_24160, YBT020_07410, YBT020_07415, YBT020_07420, YBT020_01515, YBT020_01535, YBT020_01525, YBT020_01530, YBT020_10895, YBT020_01520, YBT020_01490, YBT020_01495, YBT020_18665, YBT020_27824, YBT020_00495, YBT020_00500, YBT020_00675, YBT020_19000, YBT020_26635, YBT020_17650, YBT020_00015, YBT020_00095, YBT020_00140, YBT020_13455, YBT020_17685, YBT020_18720, YBT020_18735, YBT020_21295, YBT020_22555, YBT020_22640, YBT020_00645, YBT020_27280, YBT020_20200, YBT020_00075, YBT020_21715, YBT020_07965, YBT020_20130, YBT020_15060, YBT020_27225, YBT020_00045, YBT020_01395, YBT020_00305, YBT020_23785, YBT020_08490, YBT020_19005, YBT020_19645, YBT020_06665, YBT020_12410, YBT020_21710, YBT020_07760, YBT020_07765, YBT020_01500, YBT020_01505, YBT020_01510, YBT020_22075, YBT020_18095, YBT020_20310, YBT020_00080, YBT020_20170, YBT020_01485, YBT020_01480

Subsystem: Purine metabolism